91892.16 (emmamglass/PATHGENN): D-Glutamine and D-glutamate metabolism
Organism: Legionella pneumophila subsp. fraseri
4 reactions and 7 genes.
The model file names no subsystems; reactions are grouped by the subsystem or pathway that their identifiers have in BiGG, VMH, KEGG or MetaCyc, so a group may be only a fragment of its pathway.
Gene identifiers with a prefix, such as lpo:LPO_0281, appear to be sequence matches in KEGG and can belong to other species.

1. D-Glutamine amidohydrolase (rxn01153_c), EC 3.5.1.2, 3.5.1.35, 3.5.1.38
   D-Glutamine + H2O -> D-Glutamate + NH3  (cytosol)
   Genes: lpo:LPO_0281 or metg:HT051_07645

2. Glutamate Racemase (rxn00193_c), EC 5.1.1.3
   L-Glutamate <-> D-Glutamate  (cytosol)
   Genes: lpc:LPC_1775

3. UDP-N-acetylmuramoyl-L-alanine:D-glutamate ligase(ADP-forming) (rxn02008_c), EC 6.3.2.9
   UDP-N-acetylmuramoyl-L-alanine + ATP + D-Glutamate -> UDP-N-acetylmuramoyl-L-alanyl-D-glutamate + ADP + Phosphate + H+  (cytosol)
   Genes: lpn:lpg2616

4. UDP-N-acetylmuramate:L-alanine ligase (ADP-forming) (rxn02286_c), EC 6.3.2.8
   UDP-MurNAc + ATP + L-Alanine -> UDP-N-acetylmuramoyl-L-alanine + ADP + Phosphate + H+  (cytosol)
   Genes: aac:Aaci_1829 or lpp:lpp2667 or mcg:GL4_0392

Genes: lpo:LPO_0281, metg:HT051_07645, lpc:LPC_1775, aac:Aaci_1829, lpp:lpp2667, mcg:GL4_0392, lpn:lpg2616